blankName (saracardoso/Metabolic_Models): Protein degradation
Organism: Homo sapiens
35 reactions and 21 genes.

- albumin + 608 ATP + 1216 H2O -> 608 ADP + 63 alanine + 27 arginine + 17 asparagine + 36 aspartate + 35 cysteine + 62 glutamate + 20 glutamine + 13 glycine + 619 H+ + 16 histidine + 9 isoleucine + 64 leucine + 60 lysine + 7 methionine + 35 phenylalanine + 608 Pi + 24 proline + 28 serine + 29 threonine + 2 tryptophan + 19 tyrosine + 43 valine in the cytosol. MAR05258, encoded by ALB. Closed in the default model.
- albumin [lysosome] + 608 ATP [lysosome] + 1216 H2O [lysosome] -> 608 ADP [lysosome] + 63 alanine [lysosome] + 27 arginine [lysosome] + 17 asparagine [lysosome] + 36 aspartate [lysosome] + 35 cysteine [lysosome] + 62 glutamate [lysosome] + 20 glutamine [lysosome] + 13 glycine [lysosome] + 619 H+ [cytosol] + 16 histidine [lysosome] + 9 isoleucine [lysosome] + 64 leucine [lysosome] + 60 lysine [lysosome] + 7 methionine [lysosome] + 35 phenylalanine [lysosome] + 608 Pi [lysosome] + 24 proline [lysosome] + 28 serine [lysosome] + 29 threonine [lysosome] + 2 tryptophan [lysosome] + 19 tyrosine [lysosome] + 43 valine [lysosome]. MAR05259, encoded by CTSA or CTSG or LGMN or CTSZ or CTSH or CTSC or CTSD or NAPSA or CTSL or CTSV or CTSK or CTSS or CTSB or TPP1 or CTSW or CTSF or CTSE or CTSO. Closed in the default model.
- antichymotrypsin + 422 ATP + 844 H2O -> 422 ADP + 34 alanine + 16 arginine + 19 asparagine + 25 aspartate + 3 cysteine + 29 glutamate + 17 glutamine + 16 glycine + 434 H+ + 9 histidine + 20 isoleucine + 59 leucine + 26 lysine + 14 methionine + 25 phenylalanine + 422 Pi + 16 proline + 30 serine + 29 threonine + 3 tryptophan + 9 tyrosine + 24 valine in the cytosol. MAR05260, no gene assigned. Closed in the default model.
- antichymotrypsin + 422 ATP + 844 H2O -> 422 ADP + 34 alanine + 16 arginine + 19 asparagine + 25 aspartate + 3 cysteine + 29 glutamate + 17 glutamine + 16 glycine + 434 H+ + 9 histidine + 20 isoleucine + 59 leucine + 26 lysine + 14 methionine + 25 phenylalanine + 422 Pi + 16 proline + 30 serine + 29 threonine + 3 tryptophan + 9 tyrosine + 24 valine in the lysosome. MAR05261, encoded by CTSA or CTSG or LGMN or CTSZ or CTSH or CTSC or CTSD or NAPSA or CTSL or CTSV or CTSK or CTSS or CTSB or TPP1 or CTSW or CTSF or CTSE or CTSO. Closed in the default model.
- antitrypsin + 417 ATP + 834 H2O -> 417 ADP + 26 alanine + 7 arginine + 19 asparagine + 24 aspartate + 3 cysteine + 32 glutamate + 18 glutamine + 24 glycine + 432 H+ + 13 histidine + 20 isoleucine + 51 leucine + 34 lysine + 10 methionine + 27 phenylalanine + 417 Pi + 19 proline + 25 serine + 30 threonine + 3 tryptophan + 6 tyrosine + 27 valine in the cytosol. MAR05262, no gene assigned. Closed in the default model.
- antitrypsin + 417 ATP + 834 H2O -> 417 ADP + 26 alanine + 7 arginine + 19 asparagine + 24 aspartate + 3 cysteine + 32 glutamate + 18 glutamine + 24 glycine + 432 H+ + 13 histidine + 20 isoleucine + 51 leucine + 34 lysine + 10 methionine + 27 phenylalanine + 417 Pi + 19 proline + 25 serine + 30 threonine + 3 tryptophan + 6 tyrosine + 27 valine in the lysosome. MAR05263, encoded by CTSA or CTSG or LGMN or CTSZ or CTSH or CTSC or CTSD or NAPSA or CTSL or CTSV or CTSK or CTSS or CTSB or TPP1 or CTSW or CTSF or CTSE or CTSO. Closed in the default model.
- apoB100 + 4560 ATP + 9120 H2O -> 4560 ADP + 275 alanine + 150 arginine + 247 asparagine + 233 aspartate + 25 cysteine + 298 glutamate + 230 glutamine + 207 glycine + 4584 H+ + 115 histidine + 285 isoleucine + 533 leucine + 357 lysine + 79 methionine + 224 phenylalanine + 4560 Pi + 171 proline + 392 serine + 300 threonine + 37 tryptophan + 151 tyrosine + 252 valine in the cytosol. MAR05264, no gene assigned. Closed in the default model.
- apoB100 + 4560 ATP + 9120 H2O -> 4560 ADP + 275 alanine + 150 arginine + 247 asparagine + 233 aspartate + 25 cysteine + 298 glutamate + 230 glutamine + 207 glycine + 4584 H+ + 115 histidine + 285 isoleucine + 533 leucine + 357 lysine + 79 methionine + 224 phenylalanine + 4560 Pi + 171 proline + 392 serine + 300 threonine + 37 tryptophan + 151 tyrosine + 252 valine in the lysosome. MAR05265, encoded by CTSA or CTSG or LGMN or CTSZ or CTSH or CTSC or CTSD or NAPSA or CTSL or CTSV or CTSK or CTSS or CTSB or TPP1 or CTSW or CTSF or CTSE or CTSO.
- apo-[ACP] + 123 ATP + 246 H2O -> 123 ADP + 11 alanine + 9 arginine + asparagine + 8 aspartate + 2 cysteine + 5 glutamate + 7 glutamine + 6 glycine + 123 H+ + histidine + 4 isoleucine + 20 leucine + 4 lysine + 5 methionine + 3 phenylalanine + 123 Pi + 9 proline + 8 serine + 6 threonine + 4 tyrosine + 11 valine in the cytosol. MAR05266, no gene assigned. Closed in the default model.
- 86 ATP + 172 H2O + mitoApo-[ACP] -> 86 ADP + 3 alanine + arginine + asparagine + 13 aspartate + cysteine + 9 glutamate + 3 glutamine + 3 glycine + 100 H+ + histidine + 8 isoleucine + 10 leucine + 7 lysine + 5 methionine + 3 phenylalanine + 86 Pi + 5 proline + 3 serine + threonine + 4 tyrosine + 6 valine in the mitochondria. MAR05267, no gene assigned. Closed in the default model.
- apoC1 + 82 ATP + 164 H2O -> 82 ADP + 5 alanine + 4 arginine + asparagine + 4 aspartate + 8 glutamate + 3 glutamine + 3 glycine + 81 H+ + 4 isoleucine + 12 leucine + 9 lysine + 2 methionine + 4 phenylalanine + 82 Pi + 4 proline + 9 serine + 3 threonine + tryptophan + 7 valine in the cytosol. MAR05268, no gene assigned. Closed in the default model.
- apoC2 + 100 ATP + 200 H2O -> 100 ADP + 7 alanine + 2 arginine + asparagine + 4 aspartate + 8 glutamate + 8 glutamine + 5 glycine + 104 H+ + isoleucine + 15 leucine + 6 lysine + 3 methionine + 4 phenylalanine + 100 Pi + 5 proline + 9 serine + 10 threonine + tryptophan + 5 tyrosine + 7 valine in the cytosol. MAR05269, no gene assigned. Closed in the default model.
- apoC3 + 98 ATP + 196 H2O -> 98 ADP + 15 alanine + 4 arginine + 7 aspartate + 5 glutamate + 6 glutamine + 3 glycine + 100 H+ + histidine + 11 leucine + 6 lysine + 3 methionine + 4 phenylalanine + 98 Pi + 3 proline + 12 serine + 5 threonine + 3 tryptophan + 2 tyrosine + 9 valine in the cytosol. MAR05270, no gene assigned. Closed in the default model.
- 2673 ATP + fibrinogen + 5346 H2O -> 2673 ADP + 134 alanine + 134 arginine + 138 asparagine + 176 aspartate + 48 cysteine + 186 glutamate + 110 glutamine + 262 glycine + 2747 H+ + 62 histidine + 104 isoleucine + 166 leucine + 154 lysine + 48 methionine + 98 phenylalanine + 2673 Pi + 114 proline + 278 serine + 182 threonine + 60 tryptophan + 98 tyrosine + 122 valine in the cytosol. MAR05271, no gene assigned. Closed in the default model.
- 2673 ATP + fibrinogen + 5346 H2O -> 2673 ADP + 134 alanine + 134 arginine + 138 asparagine + 176 aspartate + 48 cysteine + 186 glutamate + 110 glutamine + 262 glycine + 2747 H+ + 62 histidine + 104 isoleucine + 166 leucine + 154 lysine + 48 methionine + 98 phenylalanine + 2673 Pi + 114 proline + 278 serine + 182 threonine + 60 tryptophan + 98 tyrosine + 122 valine in the lysosome. MAR05272, encoded by CTSA or CTSG or LGMN or CTSZ or CTSH or CTSC or CTSD or NAPSA or CTSL or CTSV or CTSK or CTSS or CTSB or TPP1 or CTSW or CTSF or CTSE or CTSO. Closed in the default model.
- 405 ATP + 810 H2O + haptoglobin -> 405 ADP + 30 alanine + 9 arginine + 21 asparagine + 25 aspartate + 12 cysteine + 25 glutamate + 17 glutamine + 31 glycine + 411 H+ + 13 histidine + 18 isoleucine + 31 leucine + 35 lysine + 5 methionine + 8 phenylalanine + 405 Pi + 21 proline + 18 serine + 22 threonine + 8 tryptophan + 21 tyrosine + 36 valine in the cytosol. MAR05273, no gene assigned. Closed in the default model.
- 405 ATP + 810 H2O + haptoglobin -> 405 ADP + 30 alanine + 9 arginine + 21 asparagine + 25 aspartate + 12 cysteine + 25 glutamate + 17 glutamine + 31 glycine + 411 H+ + 13 histidine + 18 isoleucine + 31 leucine + 35 lysine + 5 methionine + 8 phenylalanine + 405 Pi + 21 proline + 18 serine + 22 threonine + 8 tryptophan + 21 tyrosine + 36 valine in the lysosome. MAR05274, encoded by CTSA or CTSG or LGMN or CTSZ or CTSH or CTSC or CTSD or NAPSA or CTSL or CTSV or CTSK or CTSS or CTSB or TPP1 or CTSW or CTSF or CTSE or CTSO. Closed in the default model.
- 809 ATP + 1618 H2O + plasminogen -> 809 ADP + 37 alanine + 42 arginine + 40 asparagine + 36 aspartate + 48 cysteine + 56 glutamate + 31 glutamine + 62 glycine + 810 H+ + 24 histidine + 22 isoleucine + 48 leucine + 49 lysine + 11 methionine + 21 phenylalanine + 809 Pi + 69 proline + 56 serine + 61 threonine + 19 tryptophan + 30 tyrosine + 48 valine in the cytosol. MAR05275, no gene assigned. Closed in the default model.
- 809 ATP + 1618 H2O + plasminogen -> 809 ADP + 37 alanine + 42 arginine + 40 asparagine + 36 aspartate + 48 cysteine + 56 glutamate + 31 glutamine + 62 glycine + 810 H+ + 24 histidine + 22 isoleucine + 48 leucine + 49 lysine + 11 methionine + 21 phenylalanine + 809 Pi + 69 proline + 56 serine + 61 threonine + 19 tryptophan + 30 tyrosine + 48 valine in the lysosome. MAR05276, encoded by CTSA or CTSG or LGMN or CTSZ or CTSH or CTSC or CTSD or NAPSA or CTSL or CTSV or CTSK or CTSS or CTSB or TPP1 or CTSW or CTSF or CTSE or CTSO. Closed in the default model.
- 621 ATP + 1242 H2O + prothrombin -> 621 ADP + 42 alanine + 44 arginine + 25 asparagine + 35 aspartate + 26 cysteine + 51 glutamate + 26 glutamine + 49 glycine + 634 H+ + 13 histidine + 22 isoleucine + 51 leucine + 29 lysine + 9 methionine + 21 phenylalanine + 621 Pi + 33 proline + 38 serine + 36 threonine + 14 tryptophan + 21 tyrosine + 37 valine in the cytosol. MAR05277, no gene assigned. Closed in the default model.
- 621 ATP + 1242 H2O + prothrombin -> 621 ADP + 42 alanine + 44 arginine + 25 asparagine + 35 aspartate + 26 cysteine + 51 glutamate + 26 glutamine + 49 glycine + 634 H+ + 13 histidine + 22 isoleucine + 51 leucine + 29 lysine + 9 methionine + 21 phenylalanine + 621 Pi + 33 proline + 38 serine + 36 threonine + 14 tryptophan + 21 tyrosine + 37 valine in the lysosome. MAR05278, encoded by CTSA or CTSG or LGMN or CTSZ or CTSH or CTSC or CTSD or NAPSA or CTSL or CTSV or CTSK or CTSS or CTSB or TPP1 or CTSW or CTSF or CTSE or CTSO. Closed in the default model.
- MAM00186c + 697 ATP + 1394 H2O -> 697 ADP + 61 alanine + 27 arginine + 34 asparagine + 45 aspartate + 40 cysteine + 42 glutamate + 17 glutamine + 52 glycine + 699 H+ + 19 histidine + 15 isoleucine + 65 leucine + 58 lysine + 10 methionine + 28 phenylalanine + 697 Pi + 32 proline + 41 serine + 30 threonine + 8 tryptophan + 26 tyrosine + 48 valine in the cytosol. MAR05279, no gene assigned. Closed in the default model.
- MAM00186l + 697 ATP + 1394 H2O -> 697 ADP + 61 alanine + 27 arginine + 34 asparagine + 45 aspartate + 40 cysteine + 42 glutamate + 17 glutamine + 52 glycine + 699 H+ + 19 histidine + 15 isoleucine + 65 leucine + 58 lysine + 10 methionine + 28 phenylalanine + 697 Pi + 32 proline + 41 serine + 30 threonine + 8 tryptophan + 26 tyrosine + 48 valine in the lysosome. MAR05280, encoded by CTSA or CTSG or LGMN or CTSZ or CTSH or CTSC or CTSD or NAPSA or CTSL or CTSV or CTSK or CTSS or CTSB or TPP1 or CTSW or CTSF or CTSE or CTSO. Closed in the default model.
- apoE + 316 ATP + 632 H2O -> 316 ADP + 39 alanine + 34 arginine + asparagine + 11 aspartate + 2 cysteine + 40 glutamate + 32 glutamine + 18 glycine + 320 H+ + 2 histidine + 2 isoleucine + 41 leucine + 13 lysine + 8 methionine + 4 phenylalanine + 316 Pi + 8 proline + 14 serine + 12 threonine + 8 tryptophan + 4 tyrosine + 24 valine in the cytosol. MAR05281, no gene assigned. Closed in the default model.
- apoE + 316 ATP + 632 H2O -> 316 ADP + 39 alanine + 34 arginine + asparagine + 11 aspartate + 2 cysteine + 40 glutamate + 32 glutamine + 18 glycine + 320 H+ + 2 histidine + 2 isoleucine + 41 leucine + 13 lysine + 8 methionine + 4 phenylalanine + 316 Pi + 8 proline + 14 serine + 12 threonine + 8 tryptophan + 4 tyrosine + 24 valine in the lysosome. MAR05282, encoded by CTSA or CTSG or LGMN or CTSZ or CTSH or CTSC or CTSD or NAPSA or CTSL or CTSV or CTSK or CTSS or CTSB or TPP1 or CTSW or CTSF or CTSE or CTSO. Closed in the default model.
- apoA1 + 266 ATP + 532 H2O -> 266 ADP + 23 alanine + 17 arginine + 5 asparagine + 16 aspartate + 30 glutamate + 19 glutamine + 11 glycine + 273 H+ + 6 histidine + 41 leucine + 22 lysine + 4 methionine + 8 phenylalanine + 266 Pi + 10 proline + 16 serine + 12 threonine + 5 tryptophan + 7 tyrosine + 15 valine in the cytosol. MAR05283, no gene assigned. Closed in the default model.
- apoA1 + 266 ATP + 532 H2O -> 266 ADP + 23 alanine + 17 arginine + 5 asparagine + 16 aspartate + 30 glutamate + 19 glutamine + 11 glycine + 273 H+ + 6 histidine + 41 leucine + 22 lysine + 4 methionine + 8 phenylalanine + 266 Pi + 10 proline + 16 serine + 12 threonine + 5 tryptophan + 7 tyrosine + 15 valine in the lysosome. MAR05284, encoded by CTSA or CTSG or LGMN or CTSZ or CTSH or CTSC or CTSD or NAPSA or CTSL or CTSV or CTSK or CTSS or CTSB or TPP1 or CTSW or CTSF or CTSE or CTSO. Closed in the default model.
- 284 ATP + 568 H2O + STAR -> 284 ADP + 21 alanine + 20 arginine + 11 asparagine + 10 aspartate + 5 cysteine + 22 glutamate + 17 glutamine + 21 glycine + 277 H+ + 6 histidine + 10 isoleucine + 31 leucine + 19 lysine + 12 methionine + 6 phenylalanine + 284 Pi + 12 proline + 20 serine + 12 threonine + 5 tryptophan + 4 tyrosine + 21 valine in the lysosome. MAR05285, encoded by CTSA or CTSG or LGMN or CTSZ or CTSH or CTSC or CTSD or NAPSA or CTSL or CTSV or CTSK or CTSS or CTSB or TPP1 or CTSW or CTSF or CTSE or CTSO. Closed in the default model.
- 192 ATP + GM2A + 384 H2O -> 192 ADP + 10 alanine + 4 arginine + 3 asparagine + 9 aspartate + 8 cysteine + 11 glutamate + 4 glutamine + 13 glycine + 197 H+ + 3 histidine + 12 isoleucine + 28 leucine + 11 lysine + 4 methionine + 5 phenylalanine + 192 Pi + 19 proline + 20 serine + 10 threonine + 3 tryptophan + 4 tyrosine + 12 valine in the lysosome. MAR05286, encoded by CTSA or CTSG or LGMN or CTSZ or CTSH or CTSC or CTSD or NAPSA or CTSL or CTSV or CTSK or CTSS or CTSB or TPP1 or CTSW or CTSF or CTSE or CTSO. Closed in the default model.
- apocytochrome-C + 324 ATP + 648 H2O -> 324 ADP + 38 alanine + 23 arginine + 5 asparagine + 14 aspartate + 6 cysteine + 15 glutamate + 7 glutamine + 28 glycine + 316 H+ + 10 histidine + 6 isoleucine + 37 leucine + 14 lysine + 14 methionine + 10 phenylalanine + 324 Pi + 26 proline + 25 serine + 10 threonine + 3 tryptophan + 14 tyrosine + 20 valine in the lysosome. MAR05287, encoded by CTSA or CTSG or LGMN or CTSZ or CTSH or CTSC or CTSD or NAPSA or CTSL or CTSV or CTSK or CTSS or CTSB or TPP1 or CTSW or CTSF or CTSE or CTSO. Closed in the default model.
- 349 ATP + glycogenin + 698 H2O -> 349 ADP + 22 alanine + 12 arginine + 12 asparagine + 26 aspartate + 6 cysteine + 15 glutamate + 14 glutamine + 18 glycine + 360 H+ + 9 histidine + 12 isoleucine + 39 leucine + 18 lysine + 8 methionine + 20 phenylalanine + 349 Pi + 15 proline + 31 serine + 25 threonine + 7 tryptophan + 13 tyrosine + 28 valine in the cytosol. MAR05288 (EC 4.2.1.134), encoded by HACD1 or HACD2. PMID 10395894, 10721716, 15489334, 8602861, 8661012. Closed in the default model.
- apoB48 + 4562 ATP + 9124 H2O -> 4562 ADP + 276 alanine + 150 arginine + 245 asparagine + 234 aspartate + 24 cysteine + 297 glutamate + 231 glutamine + 207 glycine + 4587 H+ + 114 histidine + 287 isoleucine + 536 leucine + 356 lysine + 79 methionine + 224 phenylalanine + 4562 Pi + 171 proline + 393 serine + 299 threonine + 37 tryptophan + 153 tyrosine + 250 valine in the lysosome. MAR05290, encoded by CTSA or CTSG or LGMN or CTSZ or CTSH or CTSC or CTSD or NAPSA or CTSL or CTSV or CTSK or CTSS or CTSB or TPP1 or CTSW or CTSF or CTSE or CTSO. Closed in the default model.
- 474 ATP + 948 H2O + LPL -> 474 ADP + 34 alanine + 22 arginine + 20 asparagine + 22 aspartate + 10 cysteine + 31 glutamate + 13 glutamine + 32 glycine + 470 H+ + 16 histidine + 25 isoleucine + 38 leucine + 35 lysine + 7 methionine + 21 phenylalanine + 474 Pi + 20 proline + 43 serine + 25 threonine + 9 tryptophan + 17 tyrosine + 35 valine in the lysosome. MAR05291, no gene assigned. Closed in the default model.
- 104 ATP + 208 H2O + thioredoxin -> 104 ADP + 8 alanine + 3 asparagine + 7 aspartate + 5 cysteine + 10 glutamate + 5 glutamine + 5 glycine + 109 H+ + histidine + 4 isoleucine + 6 leucine + 12 lysine + 3 methionine + 9 phenylalanine + 104 Pi + 3 proline + 7 serine + 4 threonine + tryptophan + tyrosine + 11 valine in the cytosol. MAR09817, no gene assigned. Closed in the default model.
- 165 ATP + 330 H2O + mitothioredoxin -> 165 ADP + 11 alanine + 9 arginine + 4 asparagine + 12 aspartate + 3 cysteine + 6 glutamate + 10 glutamine + 10 glycine + 163 H+ + 3 histidine + 9 isoleucine + 15 leucine + 11 lysine + 4 methionine + 6 phenylalanine + 165 Pi + 12 proline + 8 serine + 12 threonine + 2 tryptophan + 2 tyrosine + 17 valine in the cytosol. MAR09818, no gene assigned. Closed in the default model.

Genes: ALB, CTSA, CTSG, LGMN, CTSZ, CTSH, CTSC, CTSD, NAPSA, CTSL, CTSV, CTSK, CTSS, CTSB, TPP1, CTSW, CTSF, CTSE, CTSO, HACD1, HACD2